AGORA2 Lactococcus garvieae ATCC 49156: Pyrimidine synthesis
Organism: Lactococcus garvieae ATCC 49156
23 reactions and 16 genes.
Reactions are grouped by the subsystem they have in other AGORA2 strains.

1. Carbamoyl-Phosphate Synthase (Glutamine-Hydrolysing), EC 6.3.5.5
   2 ATP + L-glutamine + H2O + Bicarbonate -> 2 ADP + Carbamoyl phosphate + L-glutamate + 2 H+ + phosphate  (cytoplasm)
   Genes: 420889.6.1235_4.peg or 420889.6.1325_1.peg

2. aspartate carbamoyltransferase, EC 2.1.3.2
   L-aspartate + Carbamoyl phosphate -> N-Carbamoyl-L-aspartate + H+ + phosphate  (cytoplasm)
   Genes: 420889.6.1236_5.peg

3. Dihydroorotase, EC 3.5.2.3
   (S)-dihydroorotate + H2O <-> N-Carbamoyl-L-aspartate + H+  (cytoplasm)
   Genes: 420889.6.864_6.peg

4. CTP Synthase (Glutamine), EC 6.3.4.2
   ATP + L-glutamine + H2O + UTP -> ADP + CTP + L-glutamate + 2 H+ + phosphate  (cytoplasm)
   Genes: 420889.6.315_19.peg

5. Fumarate dependent DHORD, EC 1.3.98.1
   (S)-dihydroorotate + Fumarate -> Orotate + Succinate  (cytoplasm)
   Genes: 420889.6.1480_9.peg

6. Orotidine-5-phosphate pyrophosphate phosphoribosyltransferase, EC 2.4.2.10
   Orotate + 5-Phospho-alpha-D-ribose 1-diphosphate -> Orotidine 5-phosphate + Diphosphate  (cytoplasm)
   Genes: 420889.6.863_13.peg

7. Orotidine-5-Phosphate Decarboxylase, EC 4.1.1.23
   H+ + Orotidine 5-phosphate -> CO2 + UMP  (cytoplasm)
   Genes: 420889.6.1318_14.peg

8. thymidine kinase GTPThymidine, EC 2.7.1.21
   GTP + Thymidine -> dTMP + GDP + H+  (cytoplasm)

9. Uridine Kinase (ATP:Uridine), EC 2.7.1.213, 2.7.1.48
   ATP + Uridine -> ADP + H+ + UMP  (cytoplasm)
   Genes: g.26658.CDS.480

10. cytidine kinase (dCTP:Cytidine), EC 2.7.1.48
   Cytidine + dCTP -> CMP + dCDP + H+  (cytoplasm)
   Genes: g.26658.CDS.480

11. cytidine kinase (dUTP:Cytidine), EC 2.7.1.48
   Cytidine + dUTP -> CMP + dUDP + H+  (cytoplasm)
   Genes: g.26658.CDS.480

12. cytidine kinase (dATP:Cytidine), EC 2.7.1.48
   Cytidine + dATP -> CMP + dADP + H+  (cytoplasm)
   Genes: g.26658.CDS.480

13. cytidine kinase (dGTP:Cytidine), EC 2.7.1.48
   Cytidine + dGTP -> CMP + dGDP + H+  (cytoplasm)
   Genes: g.26658.CDS.480

14. cytidine kinase (dTTP:Cytidine), EC 2.7.1.48
   Cytidine + dTTP -> CMP + dTDP + H+  (cytoplasm)
   Genes: g.26658.CDS.480

15. uridine kinase (GTP:Uridine), EC 2.7.1.48
   GTP + Uridine -> GDP + H+ + UMP  (cytoplasm)
   Genes: g.26658.CDS.480

16. uridine kinase (ITP:Uridine), EC 2.7.1.48
   ITP(3-) + Uridine -> H+ + IDP(3-) + UMP  (cytoplasm)
   Genes: g.26658.CDS.480

17. uridine kinase (UTP:Uridine), EC 2.7.1.48
   Uridine + UTP -> H+ + UDP + UMP  (cytoplasm)
   Genes: g.26658.CDS.480

18. uridine kinase (dCTP:Uridine), EC 2.7.1.48
   dCTP + Uridine -> dCDP + H+ + UMP  (cytoplasm)
   Genes: g.26658.CDS.480

19. uridine kinase (dUTP:Uridine), EC 2.7.1.48
   dUTP + Uridine -> dUDP + H+ + UMP  (cytoplasm)
   Genes: g.26658.CDS.480

20. uridine kinase (dATP:Uridine), EC 2.7.1.48
   dATP + Uridine -> dADP + H+ + UMP  (cytoplasm)
   Genes: g.26658.CDS.480

21. uridine kinase (dGTP:Uridine), EC 2.7.1.48
   dGTP + Uridine -> dGDP + H+ + UMP  (cytoplasm)
   Genes: g.26658.CDS.480

22. uridine kinase (dTTP:Uridine), EC 2.7.1.48
   dTTP + Uridine -> dTDP + H+ + UMP  (cytoplasm)
   Genes: g.26658.CDS.480

23. yUMP synthetase, EC 4.2.1.70
   alpha-D-Ribose 5-phosphate + uracil <-> H2O + Pseudouridine 5-phosphate  (cytoplasm)
   Genes: (g.26658.CDS.1100 and g.26658.CDS.674) or (g.26658.CDS.1372 and (g.26658.CDS.782 or g.26658.CDS.1320) and g.26658.CDS.899 and unknown gene and g.26658.CDS.1498 and unknown gene)